Heme synthesis in an organism or community that the file does not name
Subsystem of Mycoplasmatales_NWS_MAG_00008_testmultiplegenomes (TheMEMOLab/SalmonMicrobialGenomeAtlas_SMGA), a genome-scale metabolic model of an organism or community that the file does not name. It holds 3 reactions.

- 2 5-Amino-4-oxopentanoate → 2 H2O + H+ + Porphobilinogen in the cytosol. Porphobilinogen Synthase (EC 4.2.1.24), no gene assigned.
- H2O + 4 Porphobilinogen → Hydroxymethylbilane + 4 Ammonium in the cytosol. Hydroxymethylbilane Synthase (EC 2.5.1.61, 4.3.1.8), no gene assigned.
- Hydroxymethylbilane → H2O + Uroporphyrinogen III in the cytosol. Uroporphyrinogen-Iii Synthase (EC 4.2.1.75), no gene assigned.